ME_matrix_GlcAer_WT (opencobra/cobratoolbox): Reactions with no subsystem (part 309 of 494)
Organism: an organism or community that the file does not name
61636 reactions.

- GreA_mono + GreB_mono + Mfd_mono + NusA_mono + NusG_mono + Rho_hexa + RpoZ_mono + transcr_ini_TU0-13807_cplx <-> transcr_elo_TU0-13807_cplx. tscr_elo_TU0-13807_ini_rho_dep, no gene assigned.
- RNase_III_dim + TU0-13807_mRNA <-> TU0-13807_mRNA_cleav_cplx. TU0-13807_cleavage_cplx, no gene assigned.
- TU0-13807_mRNA_cleav_cplx + 28 H2O -> RNase_III_dim_inact + 8 AMP C10H12N5O7P + b2951_mRNA + b2952_mRNA + b2953_mRNA + b2954_mRNA + b2955_mRNA + 5 CMP C9H12N3O8P + 6 GMP C10H12N5O8P + 28 H+ + 5 UMP C9H11N2O9P. TU0-13807_cleavage, no gene assigned.
- b2951_mRNA -> b2951_mRNA_1. b2951_mRNA_CONV, no gene assigned.
- b2951_mRNA_1 + 13 fmet_tRNA_met + 13 H2O + 13 rib_30_ini + 13 rib_50 -> 13 IF1_inact + 13 IF2-GDP + 13 IF3_inact + 13 H+ + 13 Phosphate + rib_ini_b2951_13. tl_ini_b2951_13_rib, no gene assigned.
- b2951_mRNA_1 + fmet_tRNA_met + H2O + rib_30_ini + rib_50 -> IF1_inact + IF2-GDP + IF3_inact + H+ + Phosphate + rib_ini_b2951_1. tl_ini_b2951_1_rib, no gene assigned.
- b2951_mRNA_1 + 6 fmet_tRNA_met + 6 H2O + 6 rib_30_ini + 6 rib_50 -> 6 IF1_inact + 6 IF2-GDP + 6 IF3_inact + 6 H+ + 6 Phosphate + rib_ini_b2951_6. tl_ini_b2951_6_rib, no gene assigned.
- b2952_mRNA -> b2952_mRNA_1. b2952_mRNA_CONV, no gene assigned.
- b2952_mRNA_1 + 11 fmet_tRNA_met + 11 H2O + 11 rib_30_ini + 11 rib_50 -> 11 IF1_inact + 11 IF2-GDP + 11 IF3_inact + 11 H+ + 11 Phosphate + rib_ini_b2952_11. tl_ini_b2952_11_rib, no gene assigned.
- b2952_mRNA_1 + fmet_tRNA_met + H2O + rib_30_ini + rib_50 -> IF1_inact + IF2-GDP + IF3_inact + H+ + Phosphate + rib_ini_b2952_1. tl_ini_b2952_1_rib, no gene assigned.
- b2952_mRNA_1 + 5 fmet_tRNA_met + 5 H2O + 5 rib_30_ini + 5 rib_50 -> 5 IF1_inact + 5 IF2-GDP + 5 IF3_inact + 5 H+ + 5 Phosphate + rib_ini_b2952_5. tl_ini_b2952_5_rib, no gene assigned.
- b2953_mRNA -> b2953_mRNA_1. b2953_mRNA_CONV, no gene assigned.
- b2953_mRNA_1 + fmet_tRNA_met + H2O + rib_30_ini + rib_50 -> IF1_inact + IF2-GDP + IF3_inact + H+ + Phosphate + rib_ini_b2953_1. tl_ini_b2953_1_rib, no gene assigned.
- b2953_mRNA_1 + 2 fmet_tRNA_met + 2 H2O + 2 rib_30_ini + 2 rib_50 -> 2 IF1_inact + 2 IF2-GDP + 2 IF3_inact + 2 H+ + 2 Phosphate + rib_ini_b2953_2. tl_ini_b2953_2_rib, no gene assigned.
- b2953_mRNA_1 + 5 fmet_tRNA_met + 5 H2O + 5 rib_30_ini + 5 rib_50 -> 5 IF1_inact + 5 IF2-GDP + 5 IF3_inact + 5 H+ + 5 Phosphate + rib_ini_b2953_5. tl_ini_b2953_5_rib, no gene assigned.
- b2954_mRNA -> b2954_mRNA_1. b2954_mRNA_CONV, no gene assigned.
- b2954_mRNA_1 + 11 fmet_tRNA_met + 11 H2O + 11 rib_30_ini + 11 rib_50 -> 11 IF1_inact + 11 IF2-GDP + 11 IF3_inact + 11 H+ + 11 Phosphate + rib_ini_b2954_11. tl_ini_b2954_11_rib, no gene assigned.
- b2954_mRNA_1 + fmet_tRNA_met + H2O + rib_30_ini + rib_50 -> IF1_inact + IF2-GDP + IF3_inact + H+ + Phosphate + rib_ini_b2954_1. tl_ini_b2954_1_rib, no gene assigned.
- b2954_mRNA_1 + 5 fmet_tRNA_met + 5 H2O + 5 rib_30_ini + 5 rib_50 -> 5 IF1_inact + 5 IF2-GDP + 5 IF3_inact + 5 H+ + 5 Phosphate + rib_ini_b2954_5. tl_ini_b2954_5_rib, no gene assigned.
- b2955_mRNA -> b2955_mRNA_1. b2955_mRNA_CONV, no gene assigned.
- b2955_mRNA_1 + 11 fmet_tRNA_met + 11 H2O + 11 rib_30_ini + 11 rib_50 -> 11 IF1_inact + 11 IF2-GDP + 11 IF3_inact + 11 H+ + 11 Phosphate + rib_ini_b2955_11. tl_ini_b2955_11_rib, no gene assigned.
- b2955_mRNA_1 + fmet_tRNA_met + H2O + rib_30_ini + rib_50 -> IF1_inact + IF2-GDP + IF3_inact + H+ + Phosphate + rib_ini_b2955_1. tl_ini_b2955_1_rib, no gene assigned.
- b2955_mRNA_1 + 22 fmet_tRNA_met + 22 H2O + 22 rib_30_ini + 22 rib_50 -> 22 IF1_inact + 22 IF2-GDP + 22 IF3_inact + 22 H+ + 22 Phosphate + rib_ini_b2955_22. tl_ini_b2955_22_rib, no gene assigned.
- 257 ATP C10H12N5O13P3 + 228 CTP C9H12N3O14P3 + 304 GTP C10H12N5O14P3 + 3 H2O + transcr_elo_TU0-13809_cplx + 244 UTP C9H11N2O15P3 -> GreA_mono_inact + GreB_mono_inact + Mfd_mono_inact + NusA_mono_inact + NusG_mono_inact + Rho_hexa_inact + RpoZ_mono_inact + TU0-13809_DNA_neu + TU0-13809_mRNA + 3 ADP C10H12N5O10P2 + 3 H+ + hRNAP_inact + 3 Phosphate + 1030 Diphosphate. tscr_elo_term_TU0-13809_rho_dep, no gene assigned.
- TU0-13809_DNA_neu -> TU0-13809_DNA_act. TU0-13809_DNA_act_bind, no gene assigned.
- RNAP_70 + TU0-13809_DNA_act + 8 ATP C10H12N5O13P3 + 3 CTP C9H12N3O14P3 + 3 GTP C10H12N5O14P3 + 2 UTP C9H11N2O15P3 -> RpoD_mono_inact + 15 Diphosphate + transcr_ini_TU0-13809_cplx. tscr_ini_TU0-13809, no gene assigned.
- GreA_mono + GreB_mono + Mfd_mono + NusA_mono + NusG_mono + Rho_hexa + RpoZ_mono + transcr_ini_TU0-13809_cplx <-> transcr_elo_TU0-13809_cplx. tscr_elo_TU0-13809_ini_rho_dep, no gene assigned.
- RNase_III_dim + TU0-13809_mRNA <-> TU0-13809_mRNA_cleav_cplx. TU0-13809_cleavage_cplx, no gene assigned.
- TU0-13809_mRNA_cleav_cplx + H2O -> RNase_III_dim_inact + b2959_mRNA + b2960_mRNA + H+. TU0-13809_cleavage, no gene assigned.
- b2959_mRNA -> b2959_mRNA_1. b2959_mRNA_CONV, no gene assigned.
- b2959_mRNA_1 + fmet_tRNA_met + H2O + rib_30_ini + rib_50 -> IF1_inact + IF2-GDP + IF3_inact + H+ + Phosphate + rib_ini_b2959_1. tl_ini_b2959_1_rib, no gene assigned.
- b2959_mRNA_1 + 3 fmet_tRNA_met + 3 H2O + 3 rib_30_ini + 3 rib_50 -> 3 IF1_inact + 3 IF2-GDP + 3 IF3_inact + 3 H+ + 3 Phosphate + rib_ini_b2959_3. tl_ini_b2959_3_rib, no gene assigned.
- b2959_mRNA_1 + 6 fmet_tRNA_met + 6 H2O + 6 rib_30_ini + 6 rib_50 -> 6 IF1_inact + 6 IF2-GDP + 6 IF3_inact + 6 H+ + 6 Phosphate + rib_ini_b2959_6. tl_ini_b2959_6_rib, no gene assigned.
- b2960_mRNA -> b2960_mRNA_1. b2960_mRNA_CONV, no gene assigned.
- b2960_mRNA_1 + 14 fmet_tRNA_met + 14 H2O + 14 rib_30_ini + 14 rib_50 -> 14 IF1_inact + 14 IF2-GDP + 14 IF3_inact + 14 H+ + 14 Phosphate + rib_ini_b2960_14. tl_ini_b2960_14_rib, no gene assigned.
- b2960_mRNA_1 + fmet_tRNA_met + H2O + rib_30_ini + rib_50 -> IF1_inact + IF2-GDP + IF3_inact + H+ + Phosphate + rib_ini_b2960_1. tl_ini_b2960_1_rib, no gene assigned.
- b2960_mRNA_1 + 7 fmet_tRNA_met + 7 H2O + 7 rib_30_ini + 7 rib_50 -> 7 IF1_inact + 7 IF2-GDP + 7 IF3_inact + 7 H+ + 7 Phosphate + rib_ini_b2960_7. tl_ini_b2960_7_rib, no gene assigned.
- 325 ATP C10H12N5O13P3 + 362 CTP C9H12N3O14P3 + 414 GTP C10H12N5O14P3 + 3 H2O + transcr_elo_TU0-13818_cplx + 386 UTP C9H11N2O15P3 -> GreA_mono_inact + GreB_mono_inact + Mfd_mono_inact + NusA_mono_inact + NusG_mono_inact + Rho_hexa_inact + RpoZ_mono_inact + TU0-13818_DNA_neu + 3 ADP C10H12N5O10P2 + b2987_mRNA + 3 H+ + hRNAP_inact + 3 Phosphate + 1484 Diphosphate. tscr_elo_term_TU0-13818_rho_dep, no gene assigned.
- TU0-13818_DNA_neu -> TU0-13818_DNA_act. TU0-13818_DNA_act_bind, no gene assigned.
- RNAP_70 + TU0-13818_DNA_act + 5 ATP C10H12N5O13P3 + CTP C9H12N3O14P3 + 2 GTP C10H12N5O14P3 + 8 UTP C9H11N2O15P3 -> RpoD_mono_inact + 15 Diphosphate + transcr_ini_TU0-13818_cplx. tscr_ini_TU0-13818, no gene assigned.
- GreA_mono + GreB_mono + Mfd_mono + NusA_mono + NusG_mono + Rho_hexa + RpoZ_mono + transcr_ini_TU0-13818_cplx <-> transcr_elo_TU0-13818_cplx. tscr_elo_TU0-13818_ini_rho_dep, no gene assigned.
- b2987_mRNA -> b2987_mRNA_1. b2987_mRNA_CONV, no gene assigned.
- b2987_mRNA_1 + 14 fmet_tRNA_met + 14 H2O + 14 rib_30_ini + 14 rib_50 -> 14 IF1_inact + 14 IF2-GDP + 14 IF3_inact + 14 H+ + 14 Phosphate + rib_ini_b2987_14. tl_ini_b2987_14_rib, no gene assigned.
- b2987_mRNA_1 + fmet_tRNA_met + H2O + rib_30_ini + rib_50 -> IF1_inact + IF2-GDP + IF3_inact + H+ + Phosphate + rib_ini_b2987_1. tl_ini_b2987_1_rib, no gene assigned.
- b2987_mRNA_1 + 29 fmet_tRNA_met + 29 H2O + 29 rib_30_ini + 29 rib_50 -> 29 IF1_inact + 29 IF2-GDP + 29 IF3_inact + 29 H+ + 29 Phosphate + rib_ini_b2987_29. tl_ini_b2987_29_rib, no gene assigned.
- 454 ATP C10H12N5O13P3 + 448 CTP C9H12N3O14P3 + 521 GTP C10H12N5O14P3 + 3 H2O + transcr_elo_TU0-13819_cplx + 424 UTP C9H11N2O15P3 -> GreA_mono_inact + GreB_mono_inact + Mfd_mono_inact + NusA_mono_inact + NusG_mono_inact + Rho_hexa_inact + RpoZ_mono_inact + TU0-13819_DNA_neu + 3 ADP C10H12N5O10P2 + b2988_mRNA + 3 H+ + hRNAP_inact + 3 Phosphate + 1844 Diphosphate. tscr_elo_term_TU0-13819_rho_dep, no gene assigned.
- TU0-13819_DNA_neu -> TU0-13819_DNA_act. TU0-13819_DNA_act_bind, no gene assigned.
- RNAP_70 + TU0-13819_DNA_act + 8 ATP C10H12N5O13P3 + 2 CTP C9H12N3O14P3 + 5 GTP C10H12N5O14P3 + UTP C9H11N2O15P3 -> RpoD_mono_inact + 15 Diphosphate + transcr_ini_TU0-13819_cplx. tscr_ini_TU0-13819, no gene assigned.
- GreA_mono + GreB_mono + Mfd_mono + NusA_mono + NusG_mono + Rho_hexa + RpoZ_mono + transcr_ini_TU0-13819_cplx <-> transcr_elo_TU0-13819_cplx. tscr_elo_TU0-13819_ini_rho_dep, no gene assigned.
- b2988_mRNA -> b2988_mRNA_1. b2988_mRNA_CONV, no gene assigned.
- b2988_mRNA_1 + 18 fmet_tRNA_met + 18 H2O + 18 rib_30_ini + 18 rib_50 -> 18 IF1_inact + 18 IF2-GDP + 18 IF3_inact + 18 H+ + 18 Phosphate + rib_ini_b2988_18. tl_ini_b2988_18_rib, no gene assigned.
- b2988_mRNA_1 + fmet_tRNA_met + H2O + rib_30_ini + rib_50 -> IF1_inact + IF2-GDP + IF3_inact + H+ + Phosphate + rib_ini_b2988_1. tl_ini_b2988_1_rib, no gene assigned.
- b2988_mRNA_1 + 36 fmet_tRNA_met + 36 H2O + 36 rib_30_ini + 36 rib_50 -> 36 IF1_inact + 36 IF2-GDP + 36 IF3_inact + 36 H+ + 36 Phosphate + rib_ini_b2988_36. tl_ini_b2988_36_rib, no gene assigned.
- 237 ATP C10H12N5O13P3 + 217 CTP C9H12N3O14P3 + 200 GTP C10H12N5O14P3 + 3 H2O + transcr_elo_TU0-13824_cplx + 161 UTP C9H11N2O15P3 -> GreA_mono_inact + GreB_mono_inact + Mfd_mono_inact + NusA_mono_inact + NusG_mono_inact + Rho_hexa_inact + RpoZ_mono_inact + TU0-13824_DNA_neu + 3 ADP C10H12N5O10P2 + b3012_mRNA + 3 H+ + hRNAP_inact + 3 Phosphate + 812 Diphosphate. tscr_elo_term_TU0-13824_rho_dep, no gene assigned.
- TU0-13824_DNA_neu -> TU0-13824_DNA_act. TU0-13824_DNA_act_bind, no gene assigned.
- RNAP_70 + TU0-13824_DNA_act + 5 ATP C10H12N5O13P3 + 5 CTP C9H12N3O14P3 + 3 GTP C10H12N5O14P3 + 3 UTP C9H11N2O15P3 -> RpoD_mono_inact + 15 Diphosphate + transcr_ini_TU0-13824_cplx. tscr_ini_TU0-13824, no gene assigned.
- GreA_mono + GreB_mono + Mfd_mono + NusA_mono + NusG_mono + Rho_hexa + RpoZ_mono + transcr_ini_TU0-13824_cplx <-> transcr_elo_TU0-13824_cplx. tscr_elo_TU0-13824_ini_rho_dep, no gene assigned.
- b3012_mRNA -> b3012_mRNA_1. b3012_mRNA_CONV, no gene assigned.
- b3012_mRNA_1 + 16 fmet_tRNA_met + 16 H2O + 16 rib_30_ini + 16 rib_50 -> 16 IF1_inact + 16 IF2-GDP + 16 IF3_inact + 16 H+ + 16 Phosphate + rib_ini_b3012_16. tl_ini_b3012_16_rib, no gene assigned.
- b3012_mRNA_1 + fmet_tRNA_met + H2O + rib_30_ini + rib_50 -> IF1_inact + IF2-GDP + IF3_inact + H+ + Phosphate + rib_ini_b3012_1. tl_ini_b3012_1_rib, no gene assigned.
- b3012_mRNA_1 + 8 fmet_tRNA_met + 8 H2O + 8 rib_30_ini + 8 rib_50 -> 8 IF1_inact + 8 IF2-GDP + 8 IF3_inact + 8 H+ + 8 Phosphate + rib_ini_b3012_8. tl_ini_b3012_8_rib, no gene assigned.
- 187 ATP C10H12N5O13P3 + 184 CTP C9H12N3O14P3 + 177 GTP C10H12N5O14P3 + 3 H2O + transcr_elo_TU0-13829_cplx + 177 UTP C9H11N2O15P3 -> GreA_mono_inact + GreB_mono_inact + Mfd_mono_inact + NusA_mono_inact + NusG_mono_inact + Rho_hexa_inact + RpoZ_mono_inact + TU0-13829_DNA_neu + 3 ADP C10H12N5O10P2 + b3018_mRNA + 3 H+ + hRNAP_inact + 3 Phosphate + 722 Diphosphate. tscr_elo_term_TU0-13829_rho_dep, no gene assigned.
- TU0-13829_DNA_neu -> TU0-13829_DNA_act. TU0-13829_DNA_act_bind, no gene assigned.
- RNAP_70 + TU0-13829_DNA_act + 4 ATP C10H12N5O13P3 + 3 CTP C9H12N3O14P3 + GTP C10H12N5O14P3 + 8 UTP C9H11N2O15P3 -> RpoD_mono_inact + 15 Diphosphate + transcr_ini_TU0-13829_cplx. tscr_ini_TU0-13829, no gene assigned.
- GreA_mono + GreB_mono + Mfd_mono + NusA_mono + NusG_mono + Rho_hexa + RpoZ_mono + transcr_ini_TU0-13829_cplx <-> transcr_elo_TU0-13829_cplx. tscr_elo_TU0-13829_ini_rho_dep, no gene assigned.
- b3018_mRNA -> b3018_mRNA_1. b3018_mRNA_CONV, no gene assigned.
- b3018_mRNA_1 + 14 fmet_tRNA_met + 14 H2O + 14 rib_30_ini + 14 rib_50 -> 14 IF1_inact + 14 IF2-GDP + 14 IF3_inact + 14 H+ + 14 Phosphate + rib_ini_b3018_14. tl_ini_b3018_14_rib, no gene assigned.
- b3018_mRNA_1 + fmet_tRNA_met + H2O + rib_30_ini + rib_50 -> IF1_inact + IF2-GDP + IF3_inact + H+ + Phosphate + rib_ini_b3018_1. tl_ini_b3018_1_rib, no gene assigned.
- b3018_mRNA_1 + 7 fmet_tRNA_met + 7 H2O + 7 rib_30_ini + 7 rib_50 -> 7 IF1_inact + 7 IF2-GDP + 7 IF3_inact + 7 H+ + 7 Phosphate + rib_ini_b3018_7. tl_ini_b3018_7_rib, no gene assigned.
- 154 ATP C10H12N5O13P3 + 140 CTP C9H12N3O14P3 + 147 GTP C10H12N5O14P3 + 3 H2O + transcr_elo_TU0-13835_cplx + 128 UTP C9H11N2O15P3 -> GreA_mono_inact + GreB_mono_inact + Mfd_mono_inact + NusA_mono_inact + NusG_mono_inact + Rho_hexa_inact + RpoZ_mono_inact + TU0-13835_DNA_neu + 3 ADP C10H12N5O10P2 + b3028_mRNA + 3 H+ + hRNAP_inact + 3 Phosphate + 566 Diphosphate. tscr_elo_term_TU0-13835_rho_dep, no gene assigned.
- TU0-13835_DNA_neu -> TU0-13835_DNA_act. TU0-13835_DNA_act_bind, no gene assigned.
- RNAP_70 + TU0-13835_DNA_act + 6 ATP C10H12N5O13P3 + 4 CTP C9H12N3O14P3 + 3 GTP C10H12N5O14P3 + 3 UTP C9H11N2O15P3 -> RpoD_mono_inact + 15 Diphosphate + transcr_ini_TU0-13835_cplx. tscr_ini_TU0-13835, no gene assigned.
- GreA_mono + GreB_mono + Mfd_mono + NusA_mono + NusG_mono + Rho_hexa + RpoZ_mono + transcr_ini_TU0-13835_cplx <-> transcr_elo_TU0-13835_cplx. tscr_elo_TU0-13835_ini_rho_dep, no gene assigned.
- b3028_mRNA -> b3028_mRNA_1. b3028_mRNA_CONV, no gene assigned.
- b3028_mRNA_1 + 11 fmet_tRNA_met + 11 H2O + 11 rib_30_ini + 11 rib_50 -> 11 IF1_inact + 11 IF2-GDP + 11 IF3_inact + 11 H+ + 11 Phosphate + rib_ini_b3028_11. tl_ini_b3028_11_rib, no gene assigned.
- b3028_mRNA_1 + fmet_tRNA_met + H2O + rib_30_ini + rib_50 -> IF1_inact + IF2-GDP + IF3_inact + H+ + Phosphate + rib_ini_b3028_1. tl_ini_b3028_1_rib, no gene assigned.
- b3028_mRNA_1 + 5 fmet_tRNA_met + 5 H2O + 5 rib_30_ini + 5 rib_50 -> 5 IF1_inact + 5 IF2-GDP + 5 IF3_inact + 5 H+ + 5 Phosphate + rib_ini_b3028_5. tl_ini_b3028_5_rib, no gene assigned.
- 81 ATP C10H12N5O13P3 + 69 CTP C9H12N3O14P3 + 83 GTP C10H12N5O14P3 + 3 H2O + transcr_elo_TU0-13836_cplx + 69 UTP C9H11N2O15P3 -> GreA_mono_inact + GreB_mono_inact + Mfd_mono_inact + NusA_mono_inact + NusG_mono_inact + Rho_hexa_inact + RpoZ_mono_inact + TU0-13836_DNA_neu + 3 ADP C10H12N5O10P2 + b3029_mRNA + 3 H+ + hRNAP_inact + 3 Phosphate + 299 Diphosphate. tscr_elo_term_TU0-13836_rho_dep, no gene assigned.
- TU0-13836_DNA_neu -> TU0-13836_DNA_act. TU0-13836_DNA_act_bind, no gene assigned.
- RNAP_70 + TU0-13836_DNA_act + 4 ATP C10H12N5O13P3 + 4 CTP C9H12N3O14P3 + 3 GTP C10H12N5O14P3 + 5 UTP C9H11N2O15P3 -> RpoD_mono_inact + 15 Diphosphate + transcr_ini_TU0-13836_cplx. tscr_ini_TU0-13836, no gene assigned.
- GreA_mono + GreB_mono + Mfd_mono + NusA_mono + NusG_mono + Rho_hexa + RpoZ_mono + transcr_ini_TU0-13836_cplx <-> transcr_elo_TU0-13836_cplx. tscr_elo_TU0-13836_ini_rho_dep, no gene assigned.
- b3029_mRNA -> b3029_mRNA_1. b3029_mRNA_CONV, no gene assigned.
- b3029_mRNA_1 + fmet_tRNA_met + H2O + rib_30_ini + rib_50 -> IF1_inact + IF2-GDP + IF3_inact + H+ + Phosphate + rib_ini_b3029_1. tl_ini_b3029_1_rib, no gene assigned.
- b3029_mRNA_1 + 3 fmet_tRNA_met + 3 H2O + 3 rib_30_ini + 3 rib_50 -> 3 IF1_inact + 3 IF2-GDP + 3 IF3_inact + 3 H+ + 3 Phosphate + rib_ini_b3029_3. tl_ini_b3029_3_rib, no gene assigned.
- b3029_mRNA_1 + 6 fmet_tRNA_met + 6 H2O + 6 rib_30_ini + 6 rib_50 -> 6 IF1_inact + 6 IF2-GDP + 6 IF3_inact + 6 H+ + 6 Phosphate + rib_ini_b3029_6. tl_ini_b3029_6_rib, no gene assigned.
- 153 ATP C10H12N5O13P3 + 152 CTP C9H12N3O14P3 + 180 GTP C10H12N5O14P3 + 3 H2O + transcr_elo_TU0-13839_cplx + 156 UTP C9H11N2O15P3 -> GreA_mono_inact + GreB_mono_inact + Mfd_mono_inact + NusA_mono_inact + NusG_mono_inact + Rho_hexa_inact + RpoZ_mono_inact + TU0-13839_DNA_neu + 3 ADP C10H12N5O10P2 + b3041_mRNA + 3 H+ + hRNAP_inact + 3 Phosphate + 638 Diphosphate. tscr_elo_term_TU0-13839_rho_dep, no gene assigned.
- TU0-13839_DNA_neu -> TU0-13839_DNA_act. TU0-13839_DNA_act_bind, no gene assigned.
- RNAP_70 + TU0-13839_DNA_act + 6 ATP C10H12N5O13P3 + 4 CTP C9H12N3O14P3 + 3 GTP C10H12N5O14P3 + 3 UTP C9H11N2O15P3 -> RpoD_mono_inact + 15 Diphosphate + transcr_ini_TU0-13839_cplx. tscr_ini_TU0-13839, no gene assigned.
- GreA_mono + GreB_mono + Mfd_mono + NusA_mono + NusG_mono + Rho_hexa + RpoZ_mono + transcr_ini_TU0-13839_cplx <-> transcr_elo_TU0-13839_cplx. tscr_elo_TU0-13839_ini_rho_dep, no gene assigned.
- b3041_mRNA -> b3041_mRNA_1. b3041_mRNA_CONV, no gene assigned.
- b3041_mRNA_1 + 12 fmet_tRNA_met + 12 H2O + 12 rib_30_ini + 12 rib_50 -> 12 IF1_inact + 12 IF2-GDP + 12 IF3_inact + 12 H+ + 12 Phosphate + rib_ini_b3041_12. tl_ini_b3041_12_rib, no gene assigned.
- b3041_mRNA_1 + fmet_tRNA_met + H2O + rib_30_ini + rib_50 -> IF1_inact + IF2-GDP + IF3_inact + H+ + Phosphate + rib_ini_b3041_1. tl_ini_b3041_1_rib, no gene assigned.
- b3041_mRNA_1 + 6 fmet_tRNA_met + 6 H2O + 6 rib_30_ini + 6 rib_50 -> 6 IF1_inact + 6 IF2-GDP + 6 IF3_inact + 6 H+ + 6 Phosphate + rib_ini_b3041_6. tl_ini_b3041_6_rib, no gene assigned.
- 325 ATP C10H12N5O13P3 + 349 CTP C9H12N3O14P3 + 443 GTP C10H12N5O14P3 + 3 H2O + transcr_elo_TU0-13846_cplx + 304 UTP C9H11N2O15P3 -> GreA_mono_inact + GreB_mono_inact + Mfd_mono_inact + NusA_mono_inact + NusG_mono_inact + Rho_hexa_inact + RpoZ_mono_inact + TU0-13846_DNA_neu + 3 ADP C10H12N5O10P2 + b3052_mRNA + 3 H+ + hRNAP_inact + 3 Phosphate + 1418 Diphosphate. tscr_elo_term_TU0-13846_rho_dep, no gene assigned.
- TU0-13846_DNA_neu -> TU0-13846_DNA_act. TU0-13846_DNA_act_bind, no gene assigned.
- RNAP_70 + TU0-13846_DNA_act + 6 ATP C10H12N5O13P3 + 3 CTP C9H12N3O14P3 + 4 GTP C10H12N5O14P3 + 3 UTP C9H11N2O15P3 -> RpoD_mono_inact + 15 Diphosphate + transcr_ini_TU0-13846_cplx. tscr_ini_TU0-13846, no gene assigned.
- GreA_mono + GreB_mono + Mfd_mono + NusA_mono + NusG_mono + Rho_hexa + RpoZ_mono + transcr_ini_TU0-13846_cplx <-> transcr_elo_TU0-13846_cplx. tscr_elo_TU0-13846_ini_rho_dep, no gene assigned.
- b3052_mRNA -> b3052_mRNA_1. b3052_mRNA_CONV, no gene assigned.
- b3052_mRNA_1 + 14 fmet_tRNA_met + 14 H2O + 14 rib_30_ini + 14 rib_50 -> 14 IF1_inact + 14 IF2-GDP + 14 IF3_inact + 14 H+ + 14 Phosphate + rib_ini_b3052_14. tl_ini_b3052_14_rib, no gene assigned.
- b3052_mRNA_1 + fmet_tRNA_met + H2O + rib_30_ini + rib_50 -> IF1_inact + IF2-GDP + IF3_inact + H+ + Phosphate + rib_ini_b3052_1. tl_ini_b3052_1_rib, no gene assigned.
- b3052_mRNA_1 + 28 fmet_tRNA_met + 28 H2O + 28 rib_30_ini + 28 rib_50 -> 28 IF1_inact + 28 IF2-GDP + 28 IF3_inact + 28 H+ + 28 Phosphate + rib_ini_b3052_28. tl_ini_b3052_28_rib, no gene assigned.
- 94 ATP C10H12N5O13P3 + 71 CTP C9H12N3O14P3 + 114 GTP C10H12N5O14P3 + 3 H2O + transcr_elo_TU0-13848_cplx + 77 UTP C9H11N2O15P3 -> GreA_mono_inact + GreB_mono_inact + Mfd_mono_inact + NusA_mono_inact + NusG_mono_inact + Rho_hexa_inact + RpoZ_mono_inact + TU0-13848_DNA_neu + 3 ADP C10H12N5O10P2 + b3058_mRNA + 3 H+ + hRNAP_inact + 3 Phosphate + 353 Diphosphate. tscr_elo_term_TU0-13848_rho_dep, no gene assigned.
- TU0-13848_DNA_neu -> TU0-13848_DNA_act. TU0-13848_DNA_act_bind, no gene assigned.
- RNAP_70 + TU0-13848_DNA_act + 5 ATP C10H12N5O13P3 + 3 GTP C10H12N5O14P3 + 8 UTP C9H11N2O15P3 -> RpoD_mono_inact + 15 Diphosphate + transcr_ini_TU0-13848_cplx. tscr_ini_TU0-13848, no gene assigned.
- GreA_mono + GreB_mono + Mfd_mono + NusA_mono + NusG_mono + Rho_hexa + RpoZ_mono + transcr_ini_TU0-13848_cplx <-> transcr_elo_TU0-13848_cplx. tscr_elo_TU0-13848_ini_rho_dep, no gene assigned.
- b3058_mRNA -> b3058_mRNA_1. b3058_mRNA_CONV, no gene assigned.
- b3058_mRNA_1 + fmet_tRNA_met + H2O + rib_30_ini + rib_50 -> IF1_inact + IF2-GDP + IF3_inact + H+ + Phosphate + rib_ini_b3058_1. tl_ini_b3058_1_rib, no gene assigned.
- b3058_mRNA_1 + 3 fmet_tRNA_met + 3 H2O + 3 rib_30_ini + 3 rib_50 -> 3 IF1_inact + 3 IF2-GDP + 3 IF3_inact + 3 H+ + 3 Phosphate + rib_ini_b3058_3. tl_ini_b3058_3_rib, no gene assigned.
- b3058_mRNA_1 + 7 fmet_tRNA_met + 7 H2O + 7 rib_30_ini + 7 rib_50 -> 7 IF1_inact + 7 IF2-GDP + 7 IF3_inact + 7 H+ + 7 Phosphate + rib_ini_b3058_7. tl_ini_b3058_7_rib, no gene assigned.
- 252 ATP C10H12N5O13P3 + 384 CTP C9H12N3O14P3 + 418 GTP C10H12N5O14P3 + 3 H2O + transcr_elo_TU0-13849_cplx + 397 UTP C9H11N2O15P3 -> GreA_mono_inact + GreB_mono_inact + Mfd_mono_inact + NusA_mono_inact + NusG_mono_inact + Rho_hexa_inact + RpoZ_mono_inact + TU0-13849_DNA_neu + 3 ADP C10H12N5O10P2 + b3063_mRNA + 3 H+ + hRNAP_inact + 3 Phosphate + 1448 Diphosphate. tscr_elo_term_TU0-13849_rho_dep, no gene assigned.
- TU0-13849_DNA_neu -> TU0-13849_DNA_act. TU0-13849_DNA_act_bind, no gene assigned.
- RNAP_70 + TU0-13849_DNA_act + 5 ATP C10H12N5O13P3 + 5 CTP C9H12N3O14P3 + 2 GTP C10H12N5O14P3 + 4 UTP C9H11N2O15P3 -> RpoD_mono_inact + 15 Diphosphate + transcr_ini_TU0-13849_cplx. tscr_ini_TU0-13849, no gene assigned.
- GreA_mono + GreB_mono + Mfd_mono + NusA_mono + NusG_mono + Rho_hexa + RpoZ_mono + transcr_ini_TU0-13849_cplx <-> transcr_elo_TU0-13849_cplx. tscr_elo_TU0-13849_ini_rho_dep, no gene assigned.
- b3063_mRNA -> b3063_mRNA_1. b3063_mRNA_CONV, no gene assigned.
- b3063_mRNA_1 + 14 fmet_tRNA_met + 14 H2O + 14 rib_30_ini + 14 rib_50 -> 14 IF1_inact + 14 IF2-GDP + 14 IF3_inact + 14 H+ + 14 Phosphate + rib_ini_b3063_14. tl_ini_b3063_14_rib, no gene assigned.
- b3063_mRNA_1 + fmet_tRNA_met + H2O + rib_30_ini + rib_50 -> IF1_inact + IF2-GDP + IF3_inact + H+ + Phosphate + rib_ini_b3063_1. tl_ini_b3063_1_rib, no gene assigned.
- b3063_mRNA_1 + 28 fmet_tRNA_met + 28 H2O + 28 rib_30_ini + 28 rib_50 -> 28 IF1_inact + 28 IF2-GDP + 28 IF3_inact + 28 H+ + 28 Phosphate + rib_ini_b3063_28. tl_ini_b3063_28_rib, no gene assigned.
- 216 ATP C10H12N5O13P3 + 332 CTP C9H12N3O14P3 + 348 GTP C10H12N5O14P3 + 3 H2O + transcr_elo_TU0-13860_cplx + 336 UTP C9H11N2O15P3 -> GreA_mono_inact + GreB_mono_inact + Mfd_mono_inact + NusA_mono_inact + NusG_mono_inact + Rho_hexa_inact + RpoZ_mono_inact + TU0-13860_DNA_neu + 3 ADP C10H12N5O10P2 + b3089_mRNA + 3 H+ + hRNAP_inact + 3 Phosphate + 1229 Diphosphate. tscr_elo_term_TU0-13860_rho_dep, no gene assigned.
- TU0-13860_DNA_neu -> TU0-13860_DNA_act. TU0-13860_DNA_act_bind, no gene assigned.
- RNAP_70 + TU0-13860_DNA_act + 5 ATP C10H12N5O13P3 + 4 CTP C9H12N3O14P3 + 3 GTP C10H12N5O14P3 + 4 UTP C9H11N2O15P3 -> RpoD_mono_inact + 15 Diphosphate + transcr_ini_TU0-13860_cplx. tscr_ini_TU0-13860, no gene assigned.
- GreA_mono + GreB_mono + Mfd_mono + NusA_mono + NusG_mono + Rho_hexa + RpoZ_mono + transcr_ini_TU0-13860_cplx <-> transcr_elo_TU0-13860_cplx. tscr_elo_TU0-13860_ini_rho_dep, no gene assigned.
- b3089_mRNA -> b3089_mRNA_1. b3089_mRNA_CONV, no gene assigned.
- b3089_mRNA_1 + 12 fmet_tRNA_met + 12 H2O + 12 rib_30_ini + 12 rib_50 -> 12 IF1_inact + 12 IF2-GDP + 12 IF3_inact + 12 H+ + 12 Phosphate + rib_ini_b3089_12. tl_ini_b3089_12_rib, no gene assigned.
- b3089_mRNA_1 + fmet_tRNA_met + H2O + rib_30_ini + rib_50 -> IF1_inact + IF2-GDP + IF3_inact + H+ + Phosphate + rib_ini_b3089_1. tl_ini_b3089_1_rib, no gene assigned.
- b3089_mRNA_1 + 24 fmet_tRNA_met + 24 H2O + 24 rib_30_ini + 24 rib_50 -> 24 IF1_inact + 24 IF2-GDP + 24 IF3_inact + 24 H+ + 24 Phosphate + rib_ini_b3089_24. tl_ini_b3089_24_rib, no gene assigned.
- 511 ATP C10H12N5O13P3 + 515 CTP C9H12N3O14P3 + 642 GTP C10H12N5O14P3 + 3 H2O + transcr_elo_TU0-13883_cplx + 498 UTP C9H11N2O15P3 -> GreA_mono_inact + GreB_mono_inact + Mfd_mono_inact + NusA_mono_inact + NusG_mono_inact + Rho_hexa_inact + RpoZ_mono_inact + TU0-13883_DNA_neu + TU0-13883_mRNA + 3 ADP C10H12N5O10P2 + 3 H+ + hRNAP_inact + 3 Phosphate + 2163 Diphosphate. tscr_elo_term_TU0-13883_rho_dep, no gene assigned.
- TU0-13883_DNA_neu -> TU0-13883_DNA_act. TU0-13883_DNA_act_bind, no gene assigned.
- RNAP_70 + TU0-13883_DNA_act + 4 ATP C10H12N5O13P3 + 5 CTP C9H12N3O14P3 + 2 GTP C10H12N5O14P3 + 5 UTP C9H11N2O15P3 -> RpoD_mono_inact + 15 Diphosphate + transcr_ini_TU0-13883_cplx. tscr_ini_TU0-13883, no gene assigned.
- GreA_mono + GreB_mono + Mfd_mono + NusA_mono + NusG_mono + Rho_hexa + RpoZ_mono + transcr_ini_TU0-13883_cplx <-> transcr_elo_TU0-13883_cplx. tscr_elo_TU0-13883_ini_rho_dep, no gene assigned.
- RNase_III_dim + TU0-13883_mRNA <-> TU0-13883_mRNA_cleav_cplx. TU0-13883_cleavage_cplx, no gene assigned.
- TU0-13883_mRNA_cleav_cplx + H2O -> RNase_III_dim_inact + b3176_mRNA + b3177_mRNA + H+. TU0-13883_cleavage, no gene assigned.
- b3176_mRNA -> b3176_mRNA_1. b3176_mRNA_CONV, no gene assigned.
- b3176_mRNA_1 + 13 fmet_tRNA_met + 13 H2O + 13 rib_30_ini + 13 rib_50 -> 13 IF1_inact + 13 IF2-GDP + 13 IF3_inact + 13 H+ + 13 Phosphate + rib_ini_b3176_13. tl_ini_b3176_13_rib, no gene assigned.
- b3176_mRNA_1 + fmet_tRNA_met + H2O + rib_30_ini + rib_50 -> IF1_inact + IF2-GDP + IF3_inact + H+ + Phosphate + rib_ini_b3176_1. tl_ini_b3176_1_rib, no gene assigned.
- b3176_mRNA_1 + 26 fmet_tRNA_met + 26 H2O + 26 rib_30_ini + 26 rib_50 -> 26 IF1_inact + 26 IF2-GDP + 26 IF3_inact + 26 H+ + 26 Phosphate + rib_ini_b3176_26. tl_ini_b3176_26_rib, no gene assigned.
- b3177_mRNA -> b3177_mRNA_1. b3177_mRNA_CONV, no gene assigned.
- b3177_mRNA_1 + 16 fmet_tRNA_met + 16 H2O + 16 rib_30_ini + 16 rib_50 -> 16 IF1_inact + 16 IF2-GDP + 16 IF3_inact + 16 H+ + 16 Phosphate + rib_ini_b3177_16. tl_ini_b3177_16_rib, no gene assigned.
- b3177_mRNA_1 + fmet_tRNA_met + H2O + rib_30_ini + rib_50 -> IF1_inact + IF2-GDP + IF3_inact + H+ + Phosphate + rib_ini_b3177_1. tl_ini_b3177_1_rib, no gene assigned.
- b3177_mRNA_1 + 8 fmet_tRNA_met + 8 H2O + 8 rib_30_ini + 8 rib_50 -> 8 IF1_inact + 8 IF2-GDP + 8 IF3_inact + 8 H+ + 8 Phosphate + rib_ini_b3177_8. tl_ini_b3177_8_rib, no gene assigned.
- 237 ATP C10H12N5O13P3 + 245 CTP C9H12N3O14P3 + 265 GTP C10H12N5O14P3 + 3 H2O + transcr_elo_TU0-13885_cplx + 212 UTP C9H11N2O15P3 -> GreA_mono_inact + GreB_mono_inact + Mfd_mono_inact + NusA_mono_inact + NusG_mono_inact + Rho_hexa_inact + RpoZ_mono_inact + TU0-13885_DNA_neu + 3 ADP C10H12N5O10P2 + b3187_mRNA + 3 H+ + hRNAP_inact + 3 Phosphate + 956 Diphosphate. tscr_elo_term_TU0-13885_rho_dep, no gene assigned.
- TU0-13885_DNA_neu -> TU0-13885_DNA_act. TU0-13885_DNA_act_bind, no gene assigned.
- RNAP_70 + TU0-13885_DNA_act + 10 ATP C10H12N5O13P3 + 2 GTP C10H12N5O14P3 + 4 UTP C9H11N2O15P3 -> RpoD_mono_inact + 15 Diphosphate + transcr_ini_TU0-13885_cplx. tscr_ini_TU0-13885, no gene assigned.
- GreA_mono + GreB_mono + Mfd_mono + NusA_mono + NusG_mono + Rho_hexa + RpoZ_mono + transcr_ini_TU0-13885_cplx <-> transcr_elo_TU0-13885_cplx. tscr_elo_TU0-13885_ini_rho_dep, no gene assigned.
- b3187_mRNA -> b3187_mRNA_1. b3187_mRNA_CONV, no gene assigned.
- b3187_mRNA_1 + 19 fmet_tRNA_met + 19 H2O + 19 rib_30_ini + 19 rib_50 -> 19 IF1_inact + 19 IF2-GDP + 19 IF3_inact + 19 H+ + 19 Phosphate + rib_ini_b3187_19. tl_ini_b3187_19_rib, no gene assigned.
- b3187_mRNA_1 + fmet_tRNA_met + H2O + rib_30_ini + rib_50 -> IF1_inact + IF2-GDP + IF3_inact + H+ + Phosphate + rib_ini_b3187_1. tl_ini_b3187_1_rib, no gene assigned.
- b3187_mRNA_1 + 9 fmet_tRNA_met + 9 H2O + 9 rib_30_ini + 9 rib_50 -> 9 IF1_inact + 9 IF2-GDP + 9 IF3_inact + 9 H+ + 9 Phosphate + rib_ini_b3187_9. tl_ini_b3187_9_rib, no gene assigned.
- b0032_mRNA_2 -> b0032_mRNA_1 + b0032_min_slack + b0032_max_slack. b0032_CONV2, no gene assigned.
- b0032_mRNA_1 + 11 fmet_tRNA_met + 11 H2O + 11 rib_30_ini + 11 rib_50 -> 11 IF1_inact + 11 IF2-GDP + 11 IF3_inact + 11 H+ + 11 Phosphate + rib_ini_b0032_11. tl_ini_b0032_11_rib, no gene assigned.
- b0032_mRNA_1 + fmet_tRNA_met + H2O + rib_30_ini + rib_50 -> IF1_inact + IF2-GDP + IF3_inact + H+ + Phosphate + rib_ini_b0032_1. tl_ini_b0032_1_rib, no gene assigned.
- b0032_mRNA_1 + 22 fmet_tRNA_met + 22 H2O + 22 rib_30_ini + 22 rib_50 -> 22 IF1_inact + 22 IF2-GDP + 22 IF3_inact + 22 H+ + 22 Phosphate + rib_ini_b0032_22. tl_ini_b0032_22_rib, no gene assigned.
- RF1_mono + RF3_mono.GDP + Rrf_mono + rib_70_elo2_b0032_1_cplx <-> tl_term_b0032_1_rib_cplx. tl_term_b0032_1_rib1, no gene assigned.
- GTP C10H12N5O14P3 + 2 H2O + tl_term_b0032_1_rib_cplx -> EF-G.GDP + EF-Tu.GDP + RF1_mono_inact + RF3_mono.GDP_inact + Rrf_mono_inact + b0032 [aa] + b0032_mRNA_2 + GDP C10H12N5O11P2 + 3 H+ + lys1_tRNA + 3 Phosphate + rib_70. tl_term_b0032_1_rib2, no gene assigned.
- b0001_mRNA_2 -> b0001_mRNA_1 + b0001_min_slack + b0001_max_slack. b0001_CONV2, no gene assigned.
- 9 RF2_mono + 9 RF3_mono.GDP + 9 Rrf_mono + rib_70_elo2_b0025_9_cplx <-> tl_term_b0025_9_rib_cplx2. tl_term_b0025_9_rib_RF2_1, no gene assigned.
- 9 GTP C10H12N5O14P3 + 18 H2O + tl_term_b0025_9_rib_cplx2 -> 9 EF-G.GDP + 9 EF-Tu.GDP + 9 RF2_mono_inact + 9 RF3_mono.GDP_inact + 9 Rrf_mono_inact + 9 ala1_tRNA + 9 b0025 [aa] + b0025_mRNA_2 + 9 GDP C10H12N5O11P2 + 27 H+ + 27 Phosphate + 9 rib_70. tl_term_b0025_9_rib_RF2_2, no gene assigned.
- RF2_mono + RF3_mono.GDP + Rrf_mono + rib_70_elo2_b0027_1_cplx <-> tl_term_b0027_1_rib_cplx2. tl_term_b0027_1_rib_RF2_1, no gene assigned.
- GTP C10H12N5O14P3 + 2 H2O + tl_term_b0027_1_rib_cplx2 -> EF-G.GDP + EF-Tu.GDP + RF2_mono_inact + RF3_mono.GDP_inact + Rrf_mono_inact + b0027 [aa] + b0027_mRNA_2 + GDP C10H12N5O11P2 + gln2_tRNA + 3 H+ + 3 Phosphate + rib_70. tl_term_b0027_1_rib_RF2_2, no gene assigned.
- 4 RF2_mono + 4 RF3_mono.GDP + 4 Rrf_mono + rib_70_elo2_b0027_4_cplx <-> tl_term_b0027_4_rib_cplx2. tl_term_b0027_4_rib_RF2_1, no gene assigned.
- 4 GTP C10H12N5O14P3 + 8 H2O + tl_term_b0027_4_rib_cplx2 -> 4 EF-G.GDP + 4 EF-Tu.GDP + 4 RF2_mono_inact + 4 RF3_mono.GDP_inact + 4 Rrf_mono_inact + 4 b0027 [aa] + b0027_mRNA_2 + 4 GDP C10H12N5O11P2 + 4 gln2_tRNA + 12 H+ + 12 Phosphate + 4 rib_70. tl_term_b0027_4_rib_RF2_2, no gene assigned.
- 9 RF2_mono + 9 RF3_mono.GDP + 9 Rrf_mono + rib_70_elo2_b0027_9_cplx <-> tl_term_b0027_9_rib_cplx2. tl_term_b0027_9_rib_RF2_1, no gene assigned.
- 9 GTP C10H12N5O14P3 + 18 H2O + tl_term_b0027_9_rib_cplx2 -> 9 EF-G.GDP + 9 EF-Tu.GDP + 9 RF2_mono_inact + 9 RF3_mono.GDP_inact + 9 Rrf_mono_inact + 9 b0027 [aa] + b0027_mRNA_2 + 9 GDP C10H12N5O11P2 + 9 gln2_tRNA + 27 H+ + 27 Phosphate + 9 rib_70. tl_term_b0027_9_rib_RF2_2, no gene assigned.
- RF2_mono + RF3_mono.GDP + Rrf_mono + rib_70_elo2_b0028_1_cplx <-> tl_term_b0028_1_rib_cplx2. tl_term_b0028_1_rib_RF2_1, no gene assigned.
- GTP C10H12N5O14P3 + 2 H2O + tl_term_b0028_1_rib_cplx2 -> EF-G.GDP + EF-Tu.GDP + RF2_mono_inact + RF3_mono.GDP_inact + Rrf_mono_inact + ala1_tRNA + b0028 [aa] + b0028_mRNA_2 + GDP C10H12N5O11P2 + 3 H+ + 3 Phosphate + rib_70. tl_term_b0028_1_rib_RF2_2, no gene assigned.
- 4 RF2_mono + 4 RF3_mono.GDP + 4 Rrf_mono + rib_70_elo2_b0028_4_cplx <-> tl_term_b0028_4_rib_cplx2. tl_term_b0028_4_rib_RF2_1, no gene assigned.
- 4 GTP C10H12N5O14P3 + 8 H2O + tl_term_b0028_4_rib_cplx2 -> 4 EF-G.GDP + 4 EF-Tu.GDP + 4 RF2_mono_inact + 4 RF3_mono.GDP_inact + 4 Rrf_mono_inact + 4 ala1_tRNA + 4 b0028 [aa] + b0028_mRNA_2 + 4 GDP C10H12N5O11P2 + 12 H+ + 12 Phosphate + 4 rib_70. tl_term_b0028_4_rib_RF2_2, no gene assigned.
- 8 RF2_mono + 8 RF3_mono.GDP + 8 Rrf_mono + rib_70_elo2_b0028_8_cplx <-> tl_term_b0028_8_rib_cplx2. tl_term_b0028_8_rib_RF2_1, no gene assigned.
- 8 GTP C10H12N5O14P3 + 16 H2O + tl_term_b0028_8_rib_cplx2 -> 8 EF-G.GDP + 8 EF-Tu.GDP + 8 RF2_mono_inact + 8 RF3_mono.GDP_inact + 8 Rrf_mono_inact + 8 ala1_tRNA + 8 b0028 [aa] + b0028_mRNA_2 + 8 GDP C10H12N5O11P2 + 24 H+ + 24 Phosphate + 8 rib_70. tl_term_b0028_8_rib_RF2_2, no gene assigned.
- 18 RF2_mono + 18 RF3_mono.GDP + 18 Rrf_mono + rib_70_elo2_b0029_18_cplx <-> tl_term_b0029_18_rib_cplx2. tl_term_b0029_18_rib_RF2_1, no gene assigned.
- 18 GTP C10H12N5O14P3 + 36 H2O + tl_term_b0029_18_rib_cplx2 -> 18 EF-G.GDP + 18 EF-Tu.GDP + 18 RF2_mono_inact + 18 RF3_mono.GDP_inact + 18 Rrf_mono_inact + 18 asp1_tRNA + 18 b0029 [aa] + b0029_mRNA_2 + 18 GDP C10H12N5O11P2 + 54 H+ + 54 Phosphate + 18 rib_70. tl_term_b0029_18_rib_RF2_2, no gene assigned.
- RF2_mono + RF3_mono.GDP + Rrf_mono + rib_70_elo2_b0029_1_cplx <-> tl_term_b0029_1_rib_cplx2. tl_term_b0029_1_rib_RF2_1, no gene assigned.
- GTP C10H12N5O14P3 + 2 H2O + tl_term_b0029_1_rib_cplx2 -> EF-G.GDP + EF-Tu.GDP + RF2_mono_inact + RF3_mono.GDP_inact + Rrf_mono_inact + asp1_tRNA + b0029 [aa] + b0029_mRNA_2 + GDP C10H12N5O11P2 + 3 H+ + 3 Phosphate + rib_70. tl_term_b0029_1_rib_RF2_2, no gene assigned.
- 9 RF2_mono + 9 RF3_mono.GDP + 9 Rrf_mono + rib_70_elo2_b0029_9_cplx <-> tl_term_b0029_9_rib_cplx2. tl_term_b0029_9_rib_RF2_1, no gene assigned.
- 9 GTP C10H12N5O14P3 + 18 H2O + tl_term_b0029_9_rib_cplx2 -> 9 EF-G.GDP + 9 EF-Tu.GDP + 9 RF2_mono_inact + 9 RF3_mono.GDP_inact + 9 Rrf_mono_inact + 9 asp1_tRNA + 9 b0029 [aa] + b0029_mRNA_2 + 9 GDP C10H12N5O11P2 + 27 H+ + 27 Phosphate + 9 rib_70. tl_term_b0029_9_rib_RF2_2, no gene assigned.
- 17 RF2_mono + 17 RF3_mono.GDP + 17 Rrf_mono + rib_70_elo2_b0030_17_cplx <-> tl_term_b0030_17_rib_cplx2. tl_term_b0030_17_rib_RF2_1, no gene assigned.
- 17 GTP C10H12N5O14P3 + 34 H2O + tl_term_b0030_17_rib_cplx2 -> 17 EF-G.GDP + 17 EF-Tu.GDP + 17 RF2_mono_inact + 17 RF3_mono.GDP_inact + 17 Rrf_mono_inact + 17 b0030 [aa] + b0030_mRNA_2 + 17 GDP C10H12N5O11P2 + 51 H+ + 51 Phosphate + 17 rib_70 + 17 ser3_tRNA. tl_term_b0030_17_rib_RF2_2, no gene assigned.
- RF2_mono + RF3_mono.GDP + Rrf_mono + rib_70_elo2_b0030_1_cplx <-> tl_term_b0030_1_rib_cplx2. tl_term_b0030_1_rib_RF2_1, no gene assigned.
- GTP C10H12N5O14P3 + 2 H2O + tl_term_b0030_1_rib_cplx2 -> EF-G.GDP + EF-Tu.GDP + RF2_mono_inact + RF3_mono.GDP_inact + Rrf_mono_inact + b0030 [aa] + b0030_mRNA_2 + GDP C10H12N5O11P2 + 3 H+ + 3 Phosphate + rib_70 + ser3_tRNA. tl_term_b0030_1_rib_RF2_2, no gene assigned.
- 8 RF2_mono + 8 RF3_mono.GDP + 8 Rrf_mono + rib_70_elo2_b0030_8_cplx <-> tl_term_b0030_8_rib_cplx2. tl_term_b0030_8_rib_RF2_1, no gene assigned.
- 8 GTP C10H12N5O14P3 + 16 H2O + tl_term_b0030_8_rib_cplx2 -> 8 EF-G.GDP + 8 EF-Tu.GDP + 8 RF2_mono_inact + 8 RF3_mono.GDP_inact + 8 Rrf_mono_inact + 8 b0030 [aa] + b0030_mRNA_2 + 8 GDP C10H12N5O11P2 + 24 H+ + 24 Phosphate + 8 rib_70 + 8 ser3_tRNA. tl_term_b0030_8_rib_RF2_2, no gene assigned.
- 16 RF2_mono + 16 RF3_mono.GDP + 16 Rrf_mono + rib_70_elo2_b0031_16_cplx <-> tl_term_b0031_16_rib_cplx2. tl_term_b0031_16_rib_RF2_1, no gene assigned.
- 16 GTP C10H12N5O14P3 + 32 H2O + tl_term_b0031_16_rib_cplx2 -> 16 EF-G.GDP + 16 EF-Tu.GDP + 16 RF2_mono_inact + 16 RF3_mono.GDP_inact + 16 Rrf_mono_inact + 16 b0031 [aa] + b0031_mRNA_2 + 16 GDP C10H12N5O11P2 + 48 H+ + 16 leu2_tRNA + 48 Phosphate + 16 rib_70. tl_term_b0031_16_rib_RF2_2, no gene assigned.
- RF2_mono + RF3_mono.GDP + Rrf_mono + rib_70_elo2_b0031_1_cplx <-> tl_term_b0031_1_rib_cplx2. tl_term_b0031_1_rib_RF2_1, no gene assigned.
- GTP C10H12N5O14P3 + 2 H2O + tl_term_b0031_1_rib_cplx2 -> EF-G.GDP + EF-Tu.GDP + RF2_mono_inact + RF3_mono.GDP_inact + Rrf_mono_inact + b0031 [aa] + b0031_mRNA_2 + GDP C10H12N5O11P2 + 3 H+ + leu2_tRNA + 3 Phosphate + rib_70. tl_term_b0031_1_rib_RF2_2, no gene assigned.
- 8 RF2_mono + 8 RF3_mono.GDP + 8 Rrf_mono + rib_70_elo2_b0031_8_cplx <-> tl_term_b0031_8_rib_cplx2. tl_term_b0031_8_rib_RF2_1, no gene assigned.
- 8 GTP C10H12N5O14P3 + 16 H2O + tl_term_b0031_8_rib_cplx2 -> 8 EF-G.GDP + 8 EF-Tu.GDP + 8 RF2_mono_inact + 8 RF3_mono.GDP_inact + 8 Rrf_mono_inact + 8 b0031 [aa] + b0031_mRNA_2 + 8 GDP C10H12N5O11P2 + 24 H+ + 8 leu2_tRNA + 24 Phosphate + 8 rib_70. tl_term_b0031_8_rib_RF2_2, no gene assigned.
- 11 RF2_mono + 11 RF3_mono.GDP + 11 Rrf_mono + rib_70_elo2_b0032_11_cplx <-> tl_term_b0032_11_rib_cplx2. tl_term_b0032_11_rib_RF2_1, no gene assigned.
- 11 GTP C10H12N5O14P3 + 22 H2O + tl_term_b0032_11_rib_cplx2 -> 11 EF-G.GDP + 11 EF-Tu.GDP + 11 RF2_mono_inact + 11 RF3_mono.GDP_inact + 11 Rrf_mono_inact + 11 b0032 [aa] + b0032_mRNA_2 + 11 GDP C10H12N5O11P2 + 33 H+ + 11 lys1_tRNA + 33 Phosphate + 11 rib_70. tl_term_b0032_11_rib_RF2_2, no gene assigned.
- RF2_mono + RF3_mono.GDP + Rrf_mono + rib_70_elo2_b0032_1_cplx <-> tl_term_b0032_1_rib_cplx2. tl_term_b0032_1_rib_RF2_1, no gene assigned.
- GTP C10H12N5O14P3 + 2 H2O + tl_term_b0032_1_rib_cplx2 -> EF-G.GDP + EF-Tu.GDP + RF2_mono_inact + RF3_mono.GDP_inact + Rrf_mono_inact + b0032 [aa] + b0032_mRNA_2 + GDP C10H12N5O11P2 + 3 H+ + lys1_tRNA + 3 Phosphate + rib_70. tl_term_b0032_1_rib_RF2_2, no gene assigned.
- 22 RF2_mono + 22 RF3_mono.GDP + 22 Rrf_mono + rib_70_elo2_b0032_22_cplx <-> tl_term_b0032_22_rib_cplx2. tl_term_b0032_22_rib_RF2_1, no gene assigned.
- 22 GTP C10H12N5O14P3 + 44 H2O + tl_term_b0032_22_rib_cplx2 -> 22 EF-G.GDP + 22 EF-Tu.GDP + 22 RF2_mono_inact + 22 RF3_mono.GDP_inact + 22 Rrf_mono_inact + 22 b0032 [aa] + b0032_mRNA_2 + 22 GDP C10H12N5O11P2 + 66 H+ + 22 lys1_tRNA + 66 Phosphate + 22 rib_70. tl_term_b0032_22_rib_RF2_2, no gene assigned.
- RF2_mono + RF3_mono.GDP + Rrf_mono + rib_70_elo2_b0033_1_cplx <-> tl_term_b0033_1_rib_cplx2. tl_term_b0033_1_rib_RF2_1, no gene assigned.
- GTP C10H12N5O14P3 + 2 H2O + tl_term_b0033_1_rib_cplx2 -> EF-G.GDP + EF-Tu.GDP + RF2_mono_inact + RF3_mono.GDP_inact + Rrf_mono_inact + b0033 [aa] + b0033_mRNA_2 + GDP C10H12N5O11P2 + 3 H+ + lys1_tRNA + 3 Phosphate + rib_70. tl_term_b0033_1_rib_RF2_2, no gene assigned.
- Orn_dim + 805 ATP C10H12N5O13P3 + b0033_mRNA_2 + degradosome + 805 H2O + 0.104744 b0033_min_slack + 344.21 b0033_max_slack <-> 805 ADP C10H12N5O10P2 + b0033_mRNA_2_degr + 805 H+ + 805 Phosphate. b0033_mRNA_degr1, no gene assigned.
- b0033_mRNA_2_degr + 3221 H2O -> Orn_dim_inact + 754 AMP C10H12N5O7P + 856 CMP C9H12N3O8P + degradosome_inact + 957 GMP C10H12N5O8P + 3221 H+ + 655 UMP C9H11N2O9P. b0033_mRNA_degr2, no gene assigned.
- b0033_mRNA_2 -> b0033_mRNA_1 + b0033_min_slack + b0033_max_slack. b0033_CONV2, no gene assigned.
- b0033_mRNA_1 + fmet_tRNA_met + H2O + rib_30_ini + rib_50 -> IF1_inact + IF2-GDP + IF3_inact + H+ + Phosphate + rib_ini_b0033_1. tl_ini_b0033_1_rib, no gene assigned.
- b0033_mRNA_1 + 31 fmet_tRNA_met + 31 H2O + 31 rib_30_ini + 31 rib_50 -> 31 IF1_inact + 31 IF2-GDP + 31 IF3_inact + 31 H+ + 31 Phosphate + rib_ini_b0033_31. tl_ini_b0033_31_rib, no gene assigned.
- b0033_mRNA_1 + 63 fmet_tRNA_met + 63 H2O + 63 rib_30_ini + 63 rib_50 -> 63 IF1_inact + 63 IF2-GDP + 63 IF3_inact + 63 H+ + 63 Phosphate + rib_ini_b0033_63. tl_ini_b0033_63_rib, no gene assigned.
- 31 RF2_mono + 31 RF3_mono.GDP + 31 Rrf_mono + rib_70_elo2_b0033_31_cplx <-> tl_term_b0033_31_rib_cplx2. tl_term_b0033_31_rib_RF2_1, no gene assigned.